One subsystem of filtered-Reactions.tbl (DriesClose/Validation-PaRMMoSaHN), a genome-scale metabolic model of an organism or community that the file does not name: 33 reactions.

1. Butanoate:CoA ligase (AMP-forming), EC 6.2.1.3
   ATP + CoA + Butyrate → H+ + AMP + PPi + Butyryl-CoA  (cytosol)
   KEGG R01176; MetaNetX MNXR106852

2. Palmitate:CoA ligase (AMP-forming), EC 6.2.1.3
   ATP + CoA + Palmitate → H+ + AMP + PPi + Palmitoyl-CoA  (cytosol)
   KEGG R01280; MetaNetX MNXR99153

3. FACOAL140(ISO), EC 6.2.1.3
   ATP + CoA + fa1 → AMP + PPi + fa1coa  (cytosol)

4. FACOAL150(anteiso), EC 6.2.1.3
   ATP + CoA + fa4 → AMP + PPi + fa4coa  (cytosol)

5. FACOAL150(ISO), EC 6.2.1.3
   ATP + CoA + fa3 → AMP + PPi + fa3coa  (cytosol)

6. FACOAL160(ISO), EC 6.2.1.3
   ATP + CoA + fa6 → AMP + PPi + fa6coa  (cytosol)

7. FACOAL170(anteiso), EC 6.2.1.3
   ATP + CoA + fa12 → AMP + PPi + fa12coa  (cytosol)

8. FACOAL170(ISO), EC 6.2.1.3
   ATP + CoA + fa11 → AMP + PPi + fa11coa  (cytosol)

9. acyl-coenzyme A ligase, EC 6.2.1.3
   ATP + CoA + Myristic acid → H+ + AMP + PPi + Myristoyl-CoA  (cytosol)

10. fatty-acid-CoA ligase (decanoate transport via vectoral Co-A coupling), EC 6.2.1.3
   ATP [cytosol] + CoA [cytosol] + H+ [extracellular space] + Decanoate [extracellular space] → 2 H+ [cytosol] + AMP [cytosol] + PPi [cytosol] + Decanoyl-CoA [cytosol]

11. fatty-acid-CoA ligase (dodecanoate transport via vectoral Co-A coupling), EC 6.2.1.3
   ATP [cytosol] + CoA [cytosol] + H+ [extracellular space] + ddca [extracellular space] → 2 H+ [cytosol] + AMP [cytosol] + PPi [cytosol] + Lauroyl-CoA [cytosol]

12. fatty-acid-CoA ligase (tetradecanoate transport via vectoral Co-A coupling), EC 6.2.1.3
   ATP [cytosol] + CoA [cytosol] + H+ [extracellular space] + Myristic acid [extracellular space] → 2 H+ [cytosol] + AMP [cytosol] + PPi [cytosol] + Myristoyl-CoA [cytosol]

13. fatty-acid-CoA ligase (tetradecenoate transport via vectoral Co-A coupling), EC 6.2.1.3
   ATP [cytosol] + CoA [cytosol] + H+ [extracellular space] + tetradecenoate [extracellular space] → H+ [cytosol] + AMP [cytosol] + PPi [cytosol] + Tetradecenoyl-CoA [cytosol]

14. fatty-acid-CoA ligase (hexadecanoate transport via vectoral Co-A coupling), EC 6.2.1.3
   ATP [cytosol] + CoA [cytosol] + H+ [extracellular space] + Palmitate [extracellular space] → 2 H+ [cytosol] + AMP [cytosol] + PPi [cytosol] + Palmitoyl-CoA [cytosol]

15. fatty-acid-CoA ligase (hexadecenoate transport via vectoral Co-A coupling), EC 6.2.1.3
   ATP [cytosol] + CoA [cytosol] + H+ [extracellular space] + hexadecenoate [extracellular space] → H+ [cytosol] + AMP [cytosol] + PPi [cytosol] + Hexadecenoyl-CoA [cytosol]

16. fatty-acid-CoA ligase (octadecanoate transport via vectoral Co-A coupling), EC 6.2.1.3
   ATP [cytosol] + CoA [cytosol] + H+ [extracellular space] + ocdca [extracellular space] → 2 H+ [cytosol] + AMP [cytosol] + PPi [cytosol] + strcoa [cytosol]

17. fatty-acid-CoA ligase (octadecenoate transport via vectoral Co-A coupling), EC 6.2.1.3
   ATP [cytosol] + CoA [cytosol] + H+ [extracellular space] + octadecenoate [extracellular space] → H+ [cytosol] + AMP [cytosol] + PPi [cytosol] + Octadecenoyl-CoA [cytosol]

18. fatty-acid-CoA ligase (hexanoate transport via vectoral Co-A coupling), EC 6.2.1.3
   ATP [cytosol] + CoA [cytosol] + H+ [extracellular space] + Hexanoate [extracellular space] → 2 H+ [cytosol] + AMP [cytosol] + PPi [cytosol] + Hexanoyl-CoA [cytosol]

19. fatty-acid-CoA ligase (octanoate transport via vectoral Co-A coupling), EC 6.2.1.3
   ATP [cytosol] + CoA [cytosol] + H+ [extracellular space] + octanoate [extracellular space] → 2 H+ [cytosol] + AMP [cytosol] + PPi [cytosol] + Octanoyl-CoA [cytosol]

20. octanoyl-CoA ligase, EC 6.2.1.3
   ATP + CoA + octanoate → H+ + AMP + PPi + Octanoyl-CoA  (cytosol)
   MetaNetX MNXR99205

21. fatty-acid--CoA ligase (octadecynoate), EC 6.2.1.3
   ATP + CoA + octadecynoate → AMP + PPi + Octadecynoyl-CoA  (cytosol)

22. acyl-coenzyme A ligase, EC 6.2.1.3
   ATP + CoA + ocdca → H+ + AMP + PPi + strcoa  (cytosol)
   MetaNetX MNXR99164

23. acyl-coenzyme A ligase, EC 6.2.1.3
   ATP + CoA + ddca → H+ + AMP + PPi + Lauroyl-CoA  (cytosol)
   MetaNetX MNXR120051

24. fatty-acid--CoA ligase (decanoate), peroxisomal, EC 6.2.1.3
   ATP + CoA + Decanoate → H+ + AMP + PPi + Decanoyl-CoA  (cytosol)
   MetaNetX MNXR118203

25. fatty-acid--CoA ligase (Iso-C16:1), EC 6.2.1.3
   ATP + CoA + Fatty acid (Iso-C16:1) ⇌ H+ + AMP + PPi + Iso-C16:1 CoA  (cytosol)

26. fatty-acid--CoA ligase (anteiso-C17:1), EC 6.2.1.3
   ATP + CoA + Fatty acid (Anteiso-C17:1) ⇌ H+ + AMP + PPi + Anteiso-C17:1 CoA  (cytosol)

27. fatty-acid--CoA ligase (Iso-C17:1), EC 6.2.1.3
   ATP + CoA + Fatty acid (Iso-C17:1) ⇌ H+ + AMP + PPi + Iso-C17:1 CoA  (cytosol)

28. fatty-acid--CoA ligase (Iso-C14:0), EC 6.2.1.3
   ATP + CoA + fa1 → AMP + PPi + Iso-C14:0 CoA  (cytosol)

29. fatty-acid--CoA ligase (anteiso-C15:0), EC 6.2.1.3
   ATP + CoA + fa4 → AMP + PPi + Anteiso-C15:0 CoA  (cytosol)

30. fatty-acid--CoA ligase (Iso-C15:0), EC 6.2.1.3
   ATP + CoA + fa3 → AMP + PPi + Iso-C15:0 CoA  (cytosol)

31. fatty-acid--CoA ligase (Iso-C16:0), EC 6.2.1.3
   ATP + CoA + fa6 → AMP + PPi + Iso-C16:0 CoA  (cytosol)

32. fatty-acid--CoA ligase (Iso-C17:0), EC 6.2.1.3
   ATP + CoA + fa11 → AMP + PPi + Iso-C17:0 CoA  (cytosol)

33. acyl coa transferase (c18:1(c9)), EC 6.2.1.3
   ATP + CoA + Oleate → H+ + AMP + PPi + cis-octadec-9-enoyl-coa  (cytosol)
   MetaNetX MNXR122919

Subsystem: oleate biosynthesis I (plants)